SRR9220210.asm1 (Gibbons-Lab/2021_microbiome_course_data): Folate biosynthesis
Organism: an organism or community that the file does not name
6 reactions and 1 gene.
The model file names no subsystems; reactions are grouped by the subsystem or pathway that their identifiers have in BiGG, VMH, KEGG or MetaCyc, so a group may be only a fragment of its pathway.

- 4-aminobenzoate-glutamate + H2O + H+ ⇌ 4-Aminobenzoate + D-Glutamate in the cytosol. DACL, no gene assigned.
- 2 Amino 4 hydroxy 6 hydroxymethyl 7 8 dihydropteridine + 4-Aminobenzoate → Dihydropteroate + H2O in the cytosol. Dihydropteroate synthase, no gene assigned.
- Folate + H+ + NADH → 7,8-Dihydrofolate + NAD+ in the cytosol. Dihydrofolate:NAD+ oxidoreductase (EC 1.5.1.3), encoded by k141_179_85.
- Dihydroneopterin → 2 Amino 4 hydroxy 6 hydroxymethyl 7 8 dihydropteridine + Glycolaldehyde in the cytosol. Dihydroneopterin aldolase, no gene assigned.
- Folate + 2 H+ + 2 NADH → 2 NAD+ + 5,6,7,8-Tetrahydrofolate in the cytosol. 5,6,7,8-Tetrahydrofolate:NAD+ oxidoreductase (EC 1.5.1.3), encoded by k141_179_85.
- Folate + 2 H+ + 2 NADPH → 2 NADP+ + 5,6,7,8-Tetrahydrofolate in the cytosol. 5,6,7,8-Tetrahydrofolate:NADP+ oxidoreductase (EC 1.5.1.3), encoded by k141_179_85.